A KEGG organism pathway
Organism: Xanthomonas axonopodis Xac29-1 (Prokaryotes > Bacteria > other Gammaproteobacteria > Xanthomonas)
The steps and any description are KEGG's general ones. This genome's genes are matched to them by orthology.
Only part of this genome's gene assignments is listed here.

Reaction sequence 1:
1) D-Fructose 6-phosphate => D-Glucosamine 6-phosphate. L-Glutamine + D-Fructose 6-phosphate <=> L-Glutamate + D-Glucosamine 6-phosphate (R00768, EC 2.6.1.16). Catalysed by glutamine---fructose-6-phosphate transaminase (isomerizing): XAC29_03630, XAC29_18520.
2) D-Glucosamine 6-phosphate => alpha-D-Glucosamine 1-phosphate. alpha-D-Glucosamine 1-phosphate <=> D-Glucosamine 6-phosphate (R02060, EC 5.4.2.10). Catalysed by phosphoglucosamine mutase: glmM (XAC29_13835).
3) alpha-D-Glucosamine 1-phosphate => N-Acetyl-alpha-D-glucosamine 1-phosphate. Acetyl-CoA + alpha-D-Glucosamine 1-phosphate <=> CoA + N-Acetyl-alpha-D-glucosamine 1-phosphate (R05332, EC 2.3.1.157). Catalysed by bifunctional UDP-N-acetylglucosamine pyrophosphorylase / glucosamine-1-phosphate N-acetyltransferase: XAC29_18555.
4) N-Acetyl-alpha-D-glucosamine 1-phosphate => UDP-N-acetyl-alpha-D-glucosamine. UTP + N-Acetyl-alpha-D-glucosamine 1-phosphate <=> Diphosphate + UDP-N-acetyl-alpha-D-glucosamine (R00416, EC 2.7.7.23). Catalysed by bifunctional UDP-N-acetylglucosamine pyrophosphorylase / glucosamine-1-phosphate N-acetyltransferase: XAC29_18555.
5) UDP-N-acetyl-alpha-D-glucosamine => UDP-N-acetyl-3-(1-carboxyvinyl)-D-glucosamine. Phosphoenolpyruvate + UDP-N-acetyl-alpha-D-glucosamine <=> UDP-N-acetyl-3-(1-carboxyvinyl)-D-glucosamine + Orthophosphate (R00660, EC 2.5.1.7). Catalysed by UDP-N-acetylglucosamine 1-carboxyvinyltransferase: XAC29_15075.
6) UDP-N-acetyl-3-(1-carboxyvinyl)-D-glucosamine => UDP-N-acetylmuramate. UDP-N-acetylmuramate + NAD+ <=> UDP-N-acetyl-3-(1-carboxyvinyl)-D-glucosamine + NADH + H+ (R03191, EC 1.3.1.98). Catalysed by UDP-N-acetylmuramate dehydrogenase: murB (XAC29_09065). Alternatively: UDP-N-acetylmuramate + NADP+ <=> UDP-N-acetyl-3-(1-carboxyvinyl)-D-glucosamine + NADPH + H+ (R03192, EC 1.3.1.98). Catalysed by UDP-N-acetylmuramate dehydrogenase: murB.

Reaction sequence 2:
1) D-Ribulose 5-phosphate => D-Arabinose 5-phosphate. D-Arabinose 5-phosphate <=> D-Ribulose 5-phosphate (R01530, EC 5.3.1.13). Catalysed by arabinose-5-phosphate isomerase: XAC29_15085.
2) D-Arabinose 5-phosphate => 3-Deoxy-D-manno-octulosonate 8-phosphate. 3-Deoxy-D-manno-octulosonate 8-phosphate + Orthophosphate <=> Phosphoenolpyruvate + D-Arabinose 5-phosphate + H2O (R03254, EC 2.5.1.55). Catalysed by 2-dehydro-3-deoxyphosphooctonate aldolase (KDO 8-P synthase): XAC29_08655.
3) 3-Deoxy-D-manno-octulosonate 8-phosphate => 3-Deoxy-D-manno-octulosonate. 3-Deoxy-D-manno-octulosonate 8-phosphate + H2O <=> 3-Deoxy-D-manno-octulosonate + Orthophosphate (R03350, EC 3.1.3.45). Catalysed by 3-deoxy-D-manno-octulosonate 8-phosphate phosphatase (KDO 8-P phosphatase): XAC29_15090.
4) 3-Deoxy-D-manno-octulosonate => CMP-3-deoxy-D-manno-octulosonate. CTP + 3-Deoxy-D-manno-octulosonate <=> Diphosphate + CMP-3-deoxy-D-manno-octulosonate (R03351, EC 2.7.7.38). Catalysed by 3-deoxy-manno-octulosonate cytidylyltransferase (CMP-KDO synthetase): XAC29_10570.

Reaction sequence 3:
1) D-Glucose 1-phosphate => dTDP-glucose. dTTP + D-Glucose 1-phosphate <=> Diphosphate + dTDP-glucose (R02328, EC 2.7.7.24). Catalysed by glucose-1-phosphate thymidylyltransferase: XAC29_18245.
2) dTDP-glucose => dTDP-4-oxo-6-deoxy-D-glucose. dTDP-glucose <=> dTDP-4-oxo-6-deoxy-D-glucose + H2O (R06513, EC 4.2.1.46). Catalysed by dTDP-glucose 4,6-dehydratase: XAC29_18250.
3) dTDP-4-oxo-6-deoxy-D-glucose <=> dTDP-4-dehydro-beta-L-rhamnose (R06514, EC 5.1.3.13). Catalysed by dTDP-4-dehydrorhamnose 3,5-epimerase: XAC29_18240.
4) dTDP-4-dehydro-beta-L-rhamnose => dTDP-L-rhamnose. dTDP-L-rhamnose + NADP+ <=> dTDP-4-dehydro-beta-L-rhamnose + NADPH + H+ (R02777, EC 1.1.1.133). Catalysed by dTDP-4-dehydrorhamnose reductase: XAC29_18235.

Reaction sequence 4:
1) 1,6-Anhydro-N-acetyl-beta-muramate => N-Acetylmuramic acid 6-phosphate. ATP + 1,6-Anhydro-N-acetyl-beta-muramate + H2O <=> ADP + N-Acetylmuramic acid 6-phosphate (R12755, EC 2.7.1.170). Catalysed by anhydro-N-acetylmuramic acid kinase: anmK (XAC29_19780).
2) N-Acetylmuramic acid 6-phosphate => N-Acetylmuramate. N-Acetylmuramic acid 6-phosphate + H2O <=> N-Acetylmuramate + Orthophosphate (R11785, EC 3.1.3.105). Catalysed by N-acetyl-D-muramate 6-phosphate phosphatase: XAC29_12040.
3) N-Acetylmuramate => N-Acetylmuramic acid alpha-1-phosphate. N-Acetylmuramate + ATP <=> N-Acetylmuramic acid alpha-1-phosphate + ADP (R11024, EC 2.7.1.221). Catalysed by N-acetylmuramate 1-kinase: XAC29_15020.
4) N-Acetylmuramic acid alpha-1-phosphate => UDP-N-acetylmuramate. N-Acetylmuramic acid alpha-1-phosphate + UTP <=> UDP-N-acetylmuramate + Diphosphate (R11025, EC 2.7.7.99). Catalysed by N-acetyl-alpha-D-muramate 1-phosphate uridylyltransferase: XAC29_15025.

Reaction sequence 5:
1) alpha-D-Glucose => alpha-D-Glucose 6-phosphate. ATP + alpha-D-Glucose <=> ADP + alpha-D-Glucose 6-phosphate (R01786, EC 2.7.1.2). Catalysed by glucokinase: glk (XAC29_10465), XAC29_15615, XAC29_15875.
2) alpha-D-Glucose 6-phosphate => D-Glucose 1-phosphate. D-Glucose 1-phosphate <=> alpha-D-Glucose 6-phosphate (R00959, EC 5.4.2.2). Catalysed by phosphomannomutase / phosphoglucomutase: XAC29_18220, XAC29_19845.
3) D-Glucose 1-phosphate => UDP-glucose. UTP + D-Glucose 1-phosphate <=> Diphosphate + UDP-glucose (R00289, EC 2.7.7.9). Catalysed by UTP--glucose-1-phosphate uridylyltransferase: XAC29_11625.

Reaction sequence 6:
1) D-Fructose 6-phosphate <=> D-Mannose 6-phosphate. D-Mannose 6-phosphate <=> D-Fructose 6-phosphate (R00772, EC 5.3.1.8). Catalysed by mannose-1-phosphate guanylyltransferase / mannose-6-phosphate isomerase: XAC29_18225.
2) D-Mannose 6-phosphate <=> D-Mannose 1-phosphate (R01818, EC 5.4.2.8). Catalysed by phosphomannomutase / phosphoglucomutase: XAC29_18220, XAC29_19845.
3) D-Mannose 1-phosphate => GDP-mannose. GTP + D-Mannose 1-phosphate <=> Diphosphate + GDP-mannose (R00885, EC 2.7.7.13). Catalysed by mannose-1-phosphate guanylyltransferase / mannose-6-phosphate isomerase: XAC29_18225.

Reaction sequence 7:
1) UDP-glucose => UDP-glucuronate. UDP-glucose + H2O + 2 NAD+ <=> UDP-glucuronate + 2 NADH + 2 H+ (R00286, EC 1.1.1.22). Catalysed by UDPglucose 6-dehydrogenase: XAC29_07825, XAC29_18230.
2) UDP-glucuronate <=> UDP-D-galacturonate (R01385, EC 5.1.3.6). Catalysed by UDP-glucuronate 4-epimerase: XAC29_19825.

Reaction sequence 8:
1) UDP-glucose <=> UDP-alpha-D-galactose (R00291, EC 5.1.3.2). Catalysed by UDP-glucose 4-epimerase: XAC29_19005.
2) UDP-alpha-D-galactose <=> UDP-alpha-D-galactofuranose (R00505, EC 5.4.99.9). Catalysed by UDP-galactopyranose mutase: XAC29_19015.

Reaction sequence 9 (genes listed for only part of it):
1) UDP-N-acetyl-alpha-D-glucosamine => UDP-N-acetyl-2-amino-2-deoxy-D-glucuronate. UDP-N-acetyl-alpha-D-glucosamine + 2 NAD+ + H2O <=> UDP-N-acetyl-2-amino-2-deoxy-D-glucuronate + 2 NADH + 2 H+ (R00421, EC 1.1.1.136). Catalysed by UDP-N-acetyl-D-glucosamine/UDP-N-acetyl-D-galactosamine dehydrogenase: XAC29_10640.
2) UDP-N-acetyl-2-amino-2-deoxy-D-glucuronate <=> UDP-N-acetyl-D-galactosaminuronic acid. Reaction R08706.
3) From the substrate of step 1: UDP-N-acetyl-alpha-D-glucosamine <=> UDP-N-acetyl-D-galactosamine. Reaction R00418.
4) UDP-N-acetyl-D-galactosamine => UDP-N-acetyl-D-galactosaminuronic acid. UDP-N-acetyl-D-galactosamine + 2 NAD+ + H2O <=> UDP-N-acetyl-D-galactosaminuronic acid + 2 NADH + 2 H+ (R06894, EC 1.1.1.-). Catalysed by UDP-N-acetyl-D-glucosamine/UDP-N-acetyl-D-galactosamine dehydrogenase: XAC29_10640.

Further reactions:
  UDP-N-acetyl-alpha-D-glucosamine <=> UDP-N-acetyl-D-mannosamine (R00420, EC 5.1.3.14). Catalysed by UDP-N-acetylglucosamine 2-epimerase (non-hydrolysing): XAC29_00220.
  alpha-D-Glucose 6-phosphate <=> D-Fructose 6-phosphate (R13199, EC 5.3.1.9). Catalysed by glucose-6-phosphate isomerase: pgi (XAC29_08985).
  UDP-L-arabinose <=> UDP-L-arabinofuranose (R09009, EC 5.4.99.9). Catalysed by UDP-galactopyranose mutase: XAC29_19015.
  N-Acetyl-D-glucosamine => N-Acetyl-alpha-D-glucosamine 1-phosphate. N-Acetyl-D-glucosamine + ATP <=> N-Acetyl-alpha-D-glucosamine 1-phosphate + ADP (R08968, EC 2.7.1.162, 2.7.1.-). Catalysed by N-acetylmuramate 1-kinase: XAC29_15020.
  D-Fructose => D-Fructose 6-phosphate. ATP + D-Fructose <=> ADP + D-Fructose 6-phosphate (R00760, EC 2.7.1.4). Catalysed by fructokinase: XAC29_07855.

The pathway described above: Biosynthesis of nucleotide sugars - Xanthomonas axonopodis Xac29-1
KEGG pathway xao01250
Class: Pathway map

Modules complete in this genome:
  CMP-KDO biosynthesis, ribulose-5P => CMP-KDO (M00063)
  UDP-Glc biosynthesis, Glc => UDP-Glc (M00549)
  dTDP-L-Rha biosynthesis, Glc-1P => dTDP-L-Rha (M00793)
  UDP-GlcNAc biosynthesis, prokaryotes, Fru-6P => UDP-GlcNAc (M00909)
  UDP-MurNAc biosynthesis, Fru-6P => UDP-MurNAc (M00995)
  UDP-GlcA/GalA biosynthesis, UDP-Glc => UDP-GlcA => UDP-GalA (M00999)
  UDP-MurNAc biosynthesis, anhMurNAc => UDP-MurNAc (M00996)
  UDP-Galf biosynthesis, UDP-Glc => UDP-Galf (M01004)
  GDP-Man biosynthesis, Fru-6P => GDP-Man (M01000)
